# One carbon pool by folate - Hydrogenophaga sp. RAC07
KEGG pathway hyr00670
Organism: Hydrogenophaga sp. RAC07 (Prokaryotes > Bacteria > Betaproteobacteria > Hydrogenophaga)
The steps and any description are KEGG's general ones. This genome's genes are matched to them by orthology.
Only part of this genome's gene assignments is listed here.
Class: Metabolism > Metabolism of cofactors and vitamins

C1-unit interconversion, prokaryotes (module M00140, partly present):
1. Tetrahydrofolate <=> 5,10-Methylenetetrahydrofolate. 5,10-Methylenetetrahydrofolate + Glycine + H2O <=> Tetrahydrofolate + L-Serine (R00945, EC 2.1.2.1). Catalysed by glycine hydroxymethyltransferase: BSY239_1225.
2. 5,10-Methylenetetrahydrofolate <=> 5,10-Methenyltetrahydrofolate. 5,10-Methylenetetrahydrofolate + NADP+ <=> 5,10-Methenyltetrahydrofolate + NADPH (R01220, EC 1.5.1.5). Catalysed by methylenetetrahydrofolate dehydrogenase (NADP+) / methenyltetrahydrofolate cyclohydrolase: BSY239_1934.
3. 5,10-Methenyltetrahydrofolate <=> 10-Formyltetrahydrofolate. 5,10-Methenyltetrahydrofolate + H2O <=> 10-Formyltetrahydrofolate + H+ (R01655, EC 3.5.4.9). Catalysed by methylenetetrahydrofolate dehydrogenase (NADP+) / methenyltetrahydrofolate cyclohydrolase: BSY239_1934.
4. 10-Formyltetrahydrofolate <=> Tetrahydrofolate. Reaction R00943.

Methionine degradation (module M00035, partly present):
1. L-Methionine => S-Adenosyl-L-methionine. Orthophosphate + Diphosphate + S-Adenosyl-L-methionine <=> ATP + L-Methionine + H2O (R00177, EC 2.5.1.6). Catalysed by S-adenosylmethionine synthetase: metK (BSY239_3120).
2. S-Adenosyl-L-methionine => S-Adenosyl-L-homocysteine. S-Adenosyl-L-methionine + DNA cytosine <=> S-Adenosyl-L-homocysteine + 5-Methylcytosine in DNA (R04858, EC 2.1.1.37). Catalysed by DNA (cytosine-5)-methyltransferase 1: hhaIM (BSY239_848).
3. S-Adenosyl-L-homocysteine => L-Homocysteine. S-Adenosyl-L-homocysteine + H2O <=> Adenosine + L-Homocysteine (R00192, EC 3.13.2.1). Catalysed by adenosylhomocysteinase: ahcY (BSY239_3587).
4. L-Serine + L-Homocysteine => L-Cystathionine. Reaction R01290.

Further reactions:
- Betaine aldehyde => Betaine. Betaine aldehyde + NAD+ + H2O <=> Betaine + NADH + 2 H+ (R02565, EC 1.2.1.8). Catalysed by betaine-aldehyde dehydrogenase: BSY239_2691, BSY239_3466.
- Betaine aldehyde => Betaine. Betaine aldehyde + NADP+ + H2O <=> Betaine + NADPH + 2 H+ (R02566, EC 1.2.1.8). Catalysed by betaine-aldehyde dehydrogenase: BSY239_2691, BSY239_3466.
- 5-Methyltetrahydrofolate <=> Tetrahydrofolate. 5-Methyltetrahydrofolate + L-Homocysteine <=> Tetrahydrofolate + L-Methionine (R00946, EC 2.1.1.13). Catalysed by 5-methyltetrahydrofolate--homocysteine methyltransferase: BSY239_3824, metH (BSY239_3851).
- Tetrahydrofolate <=> 5,10-Methylenetetrahydrofolate. [Protein]-S8-aminomethyldihydrolipoyllysine + Tetrahydrofolate <=> Dihydrolipoylprotein + 5,10-Methylenetetrahydrofolate + Ammonia (R04125, EC 2.1.2.10). Catalysed by glycine cleavage system T protein (aminomethyltransferase): gcvT (BSY239_1173).
- 5,10-Methylenetetrahydrofolate <=> Dihydrofolate. dUMP + 5,10-Methylenetetrahydrofolate <=> Dihydrofolate + dTMP (R02101, EC 2.1.1.45). Catalysed by thymidylate synthase: thyA (BSY239_1141).
- Dihydrofolate <=> Tetrahydrofolate. Tetrahydrofolate + NAD+ <=> Dihydrofolate + NADH + H+ (R00936, EC 1.5.1.3). Catalysed by dihydrofolate reductase: BSY239_1139.
- Dihydrofolate <=> Tetrahydrofolate. Tetrahydrofolate + NADP+ <=> Dihydrofolate + NADPH + H+ (R00939, EC 1.5.1.3). Catalysed by dihydrofolate reductase: BSY239_1139.
- 5,10-Methylenetetrahydrofolate => 5-Methyltetrahydrofolate. 5-Methyltetrahydrofolate + NAD+ <=> 5,10-Methylenetetrahydrofolate + NADH + H+ (R07168, EC 1.5.1.54). Catalysed by methylenetetrahydrofolate reductase (NADH): metF (BSY239_3585).
- 5,10-Methenyltetrahydrofolate => Folinic acid. Folinic acid <=> 5,10-Methenyltetrahydrofolate + H2O (R02300, EC 2.1.2.10). Catalysed by glycine cleavage system T protein (aminomethyltransferase): gcvT.
- Folinic acid => 5,10-Methenyltetrahydrofolate. ATP + Folinic acid + H+ <=> ADP + Orthophosphate + 5,10-Methenyltetrahydrofolate (R02301, EC 6.3.3.2). Catalysed by 5-formyltetrahydrofolate cyclo-ligase: BSY239_3432.
- 5,10-Methenyltetrahydrofolate => Tetrahydrofolate. 5'-Phosphoribosylglycinamide + 5,10-Methenyltetrahydrofolate + H2O <=> 5'-Phosphoribosyl-N-formylglycinamide + Tetrahydrofolate (R04326, EC 2.1.2.2). Catalysed by phosphoribosylglycinamide formyltransferase 1: purN (BSY239_559).
- 10-Formyltetrahydrofolate => Tetrahydrofolate. 10-Formyltetrahydrofolate + H2O <=> Formate + Tetrahydrofolate (R00944, EC 3.5.1.10). Catalysed by formyltetrahydrofolate deformylase: purU (BSY239_87).
- 10-Formyltetrahydrofolate <=> Tetrahydrofolate. 10-Formyltetrahydrofolate + 5'-Phosphoribosylglycinamide <=> Tetrahydrofolate + 5'-Phosphoribosyl-N-formylglycinamide (R04325, EC 2.1.2.2). Catalysed by phosphoribosylglycinamide formyltransferase 1: purN.
- 10-Formyltetrahydrofolate <=> Tetrahydrofolate. 10-Formyltetrahydrofolate + 1-(5'-Phosphoribosyl)-5-amino-4-imidazolecarboxamide <=> Tetrahydrofolate + 1-(5'-Phosphoribosyl)-5-formamido-4-imidazolecarboxamide (R04560, EC 2.1.2.3). Catalysed by phosphoribosylaminoimidazolecarboxamide formyltransferase / IMP cyclohydrolase: purH (BSY239_3499).
- Folate => Tetrahydrofolate. Tetrahydrofolate + 2 NAD+ <=> Folate + 2 NADH + 2 H+ (R00937, EC 1.5.1.3). Catalysed by dihydrofolate reductase: BSY239_1139.
- Folate => Tetrahydrofolate. Tetrahydrofolate + 2 NADP+ <=> Folate + 2 NADPH + 2 H+ (R00940, EC 1.5.1.3). Catalysed by dihydrofolate reductase: BSY239_1139.
- Folate <=> Dihydrofolate. Dihydrofolate + NAD+ <=> Folate + NADH + H+ (R02235, EC 1.5.1.3). Catalysed by dihydrofolate reductase: BSY239_1139.
- Folate <=> Dihydrofolate. Dihydrofolate + NADP+ <=> Folate + NADPH + H+ (R02236, EC 1.5.1.3). Catalysed by dihydrofolate reductase: BSY239_1139.

Other genes on the map:
- gcvP (BSY239_1171): glycine dehydrogenase [K00281; EC 1.4.4.2]
- lpdA (BSY239_1920): dihydrolipoyl dehydrogenase [K00382; EC 1.8.1.4]
- lpdA (BSY239_1928): dihydrolipoyl dehydrogenase [K00382; EC 1.8.1.4]
- gcvH (BSY239_1172): glycine cleavage system H protein [K02437]

Modules complete in this genome:
- Tetrahydrofolate biosynthesis, GTP => THF (M00126)
- Glycine cleavage system (M00621)
